Lactobacillus johnsonii strain UMNLJ114 (Tjmoutinho/Lactobacillus): Alanine, aspartate and glutamate metabolism
Organism: Lactobacillus johnsonii
9 reactions and 8 genes.
The model file names no subsystems; reactions are grouped by the subsystem or pathway that their identifiers have in BiGG, VMH, KEGG or MetaCyc, so a group may be only a fragment of its pathway.

- H2O + NADP + 4-Oxobutanoate → NADPH + Succinate + 2 H+ in the cytosol. Succinate-semialdehyde:NADP+ oxidoreductase (EC 1.2.1.16, 1.2.1.79), encoded by 33959_._337_._peg_._424.
- H2O + N-Acetyl-L-aspartate ⇌ Acetate + L-Aspartate in the cytosol. N-Acetyl-L-aspartate amidohydrolase (EC 3.5.1.15), encoded by 33959_._337_._peg_._1530.
- H2O + ATP + L-Aspartate + L-Glutamine → PPi + AMP + L-Glutamate + 2 H+ + L-Asparagine in the cytosol. L-aspartate:L-glutamine amido-ligase (AMP-forming) (EC 6.3.5.4), encoded by 33959_._337_._peg_._1028.
- ATP + NH3 + L-Glutamate → ADP + Phosphate + L-Glutamine + H+ in the cytosol. L-Glutamate:ammonia ligase (ADP-forming) (EC 6.3.1.2), encoded by 33959_._337_._peg_._1718.
- H2O + L-Glutamine → NH3 + L-Glutamate in the cytosol. L-Glutamine amidohydrolase (EC 3.5.1.2, 3.5.1.38, 6.3.5.4), encoded by 33959_._337_._peg_._1290.
- 2-Oxoglutarate + L-Aspartate ⇌ L-Glutamate + Oxaloacetate in the cytosol. L-Aspartate:2-oxoglutarate aminotransferase (EC 2.6.1.1), encoded by 33959_._337_._peg_._492.
- ATP + NH3 + L-Aspartate → PPi + AMP + 2 H+ + L-Asparagine in the cytosol. L-Aspartate:ammonia ligase (AMP-forming) (EC 6.3.1.1, 6.3.5.4), encoded by 33959_._337_._peg_._502.
- H2O + NAD + 4-Oxobutanoate → NADH + Succinate + 2 H+ in the cytosol. Succinate-semialdehyde:NAD+ oxidoreductase (EC 1.2.1.16, 1.2.1.24), encoded by 33959_._337_._peg_._424.
- H2O + 2 ATP + CO2 + NH3 ⇌ 2 ADP + Phosphate + 3 H+ + Carbamoylphosphate in the cytosol. Carbon-dioxide:ammonia ligase (ADP-forming,carbamate-phosphorylating) (EC 6.3.4.16, 6.3.4.16-), encoded by 33959_._337_._peg_._1329.